Polyketide sugar unit biosynthesis in Wolbachia pipientis wMel
Subsystem of Path2Models BMID000000141406, a genome-scale metabolic model of Wolbachia pipientis wMel. It holds 5 reactions and 1 gene.
The model assigns no subsystems; reactions are grouped by the KEGG pathway of their KEGG reaction, so a group may be only a fragment of its pathway. Arrows are two-way because the pipeline did not curate directions.

1. dTDP-6-deoxy-L-talose:NADP+ 4-oxidoreductase, EC 1.1.1.133, 1.1.1.134
   H(+) + dTDP-4-dehydro-6-deoxy-L-mannose(2-) + NADPH <-> NADP(+) + dTDP-6-deoxy-beta-L-mannose  (intracellular)

2. dTDP-4-keto-6-Deoxyglucose reductase, EC 1.1.1.-, 1.1.1.266
   H(+) + dTDP-4-dehydro-6-deoxy-alpha-D-glucose + NADPH <-> NADP(+) + dTDP-6-deoxy-beta-L-mannose  (intracellular)

3. dTDP-4-dehydro-6-deoxy-D-glucose 3,5-epimerase, EC 5.1.3.13
   dTDP-4-dehydro-6-deoxy-L-mannose(2-) <-> dTDP-4-dehydro-6-deoxy-alpha-D-glucose  (intracellular)

4. dTDPglucose 4,6-hydro-lyase, EC 4.2.1.46
   H2O + dTDP-4-dehydro-6-deoxy-alpha-D-glucose <-> dTDP-alpha-D-glucose  (intracellular)
   Genes: MetaCyc_FBGN0035848_MONOMER

5. dTTP:alpha-D-glucose-1-phosphate thymidylyltransferase, EC 2.7.7.24, 2.7.7.33
   H(+) + diphosphate(3-) + dTDP-alpha-D-glucose <-> H(+) + dTTP(3-) + alpha-D-glucose 1-phosphate(2-)  (intracellular)